# beta-Lactam resistance - Synechococcus sp. LA31
KEGG pathway synl01501
Organism: Synechococcus sp. LA31 (Prokaryotes > Bacteria > Cyanobacteriota > Synechococcus)
Projected from a reference pathway through KEGG orthologs, so not all of it need apply to this organism.
Only part of this genome's gene assignments is listed here.
Class: Human Diseases > Drug resistance: antimicrobial

The beta-lactam antibiotics are the most widely used group of antibiotics, which exert their effect by interfering with the structural crosslinking of peptidoglycans in bacterial cell walls. Over the past decades, a rapid increase in the number of beta-lactam-resistant clinical isolates is observed. Bacterial resistance to beta-lactam antibiotics can be achieved by any of the following strategies: producing inactivating enzymes called beta-lactamases, altering the beta-lactam targets of penicillin-binding proteins (PBPs), reducing transport of beta-lactams into the periplasmic space via changes in porins, and using the mechanisms for exclusion of beta-lactams by way of efflux pumps. Resistance may result from intrinsic properties of organisms, through gene mutations, and through plasmid- and transposon-specified genes.

Interactions and regulation (reference wiring, genes placed by orthology):
* blaOXA inhibits beta-Lactam antibiotics.
* beta-Lactam antibiotics inhibits KJJ24_08135 [mrcA], mrdA, KJJ24_02915 [ftsI] and the complex of KJJ24_08765 [acrB] + KJJ24_00855 [acrA]/KJJ24_08760 [acrA].
* KJJ24_07450 [penP] inhibits beta-Lactam antibiotics.

Genes:
* KJJ24_00855: efflux RND transporter periplasmic adaptor subunit [K03585]
* KJJ24_08760: efflux RND transporter periplasmic adaptor subunit [K03585]
* KJJ24_02915: penicillin-binding protein 2 [K03587; EC 3.4.16.4]
* KJJ24_08135: PBP1A family penicillin-binding protein [K05366; EC 2.4.99.28, 3.4.16.4]
* mrdA (KJJ24_11870): (GenBank) penicillin-binding protein 2 [K05515; EC 3.4.16.4]
* KJJ24_07450: serine hydrolase [K17836; EC 3.5.2.6]
* blaOXA (KJJ24_01910): (GenBank) class D beta-lactamase [K17838; EC 3.5.2.6]
* KJJ24_08765: efflux RND transporter permease subunit [K18138]
